# Fructose and mannose metabolism - Candidatus Palibaumannia cicadellinicola BGSS
KEGG pathway bcib00051
Organism: Candidatus Palibaumannia cicadellinicola BGSS (Prokaryotes > Bacteria > other Gammaproteobacteria > Palibaumannia)
Projected from a reference pathway through KEGG orthologs, so not all of it need apply to this organism.
Only part of this genome's gene assignments is listed here.
Class: Metabolism > Carbohydrate metabolism

Reactions:
- D-Fructose 6-phosphate => D-Fructose 1,6-bisphosphate. ATP + D-Fructose 6-phosphate <=> ADP + D-Fructose 1,6-bisphosphate (R00756, EC 2.7.1.11). Catalysed by 6-phosphofructokinase 1: IM45_385.
- D-Fructose 1,6-bisphosphate <=> D-Glyceraldehyde 3-phosphate. D-Fructose 1,6-bisphosphate <=> Glycerone phosphate + D-Glyceraldehyde 3-phosphate (R01068, EC 4.1.2.13). Catalysed by fructose-bisphosphate aldolase, class II: IM45_1413.
- D-Glyceraldehyde 3-phosphate <=> Glycerone phosphate (R01015, EC 5.3.1.1). Catalysed by triosephosphate isomerase (TIM): IM45_381.
- D-Fructose 1-phosphate <=> Glycerone phosphate + D-Glyceraldehyde (R02568, EC 4.1.2.13). Catalysed by fructose-bisphosphate aldolase, class II: IM45_1413.
- D-Mannose => D-Mannose 6-phosphate. Protein N(pi)-phospho-L-histidine + D-Mannose <=> Protein histidine + D-Mannose 6-phosphate (R02630, EC 2.7.1.191). Catalysed by mannose PTS system EIIAB component: IM45_1002; mannose PTS system EIIC component: IM45_1000; mannose PTS system EIID component: IM45_998.
